AGORA2 Escherichia coli 3 2608: genome-scale metabolic model of Escherichia coli 3 2608 (version 2.01)
AGORA2 reconstructs the metabolism of human-associated microbes: drafts from KBase/ModelSEED refined with the DEMETER pipeline (Heinken et al. 2023, PMID 36658342).

The model has 3607 reactions, 3121 metabolites and 1408 genes. Metabolites by compartment: cytosol 2001, extracellular space 560, periplasm 560.

Subsystems (reactions, genes):
- Transport, periplasmatic: 1153, 0
- Exchange/demand reaction: 581, 116
- Glycerophospholipid metabolism: 203, 74
- Drug metabolism: 182, 2
- Fatty acid synthesis: 132, 13
- Nucleotide interconversion: 86, 74
- Arginine and proline metabolism: 45, 75
- Reactions with no subsystem: 41, 19
- Cell wall biosynthesis: 39, 36
- Glycolysis/gluconeogenesis: 38, 67
- Xenobiotics metabolism: 37, 44
- Phenylalanine metabolism: 34, 40
- Pyruvate metabolism: 34, 69
- Valine, leucine, and isoleucine metabolism: 32, 40
- Pentose phosphate pathway: 31, 39
- Lipopolysaccharide biosynthesis: 31, 31
- Pentose and glucuronate interconversions: 29, 45
- Methionine and cysteine metabolism: 29, 40
- Folate metabolism: 29, 32
- Fructose and mannose metabolism: 29, 51
- Ubiquinone and other terpenoid-quinone biosynthesis: 28, 17
- Starch and sucrose metabolism: 27, 34
- Citric acid cycle: 26, 40
- Flavonoid, isoflavonoid, and polyphenol metabolism: 23, 21
- Pyrimidine synthesis: 23, 21
- Glycine, serine, alanine, and threonine metabolism: 22, 39
- Lysine metabolism: 21, 24
- Fatty acid oxidation: 21, 20
- Vitamin B12 metabolism: 21, 14
- Glyoxylate and dicarboxylate metabolism: 20, 42
- Tyrosine metabolism: 20, 33
- Terpenoid backbone biosynthesis: 20, 17
- Biotin metabolism: 19, 12
- NAD metabolism: 19, 26
- Tryptophan metabolism: 18, 26
- Peptide metabolism: 18, 10
- Propanoate metabolism: 17, 32
- Purine catabolism: 17, 26
- Pyrimidine catabolism: 16, 18
- Miscellaneous: 16, 30
- Aminosugar metabolism: 16, 29
- Vitamin B2 metabolism: 16, 20
- Histidine metabolism: 16, 18
- Vitamin B6 metabolism: 15, 19
- Thiamine metabolism: 15, 21
- Galactose metabolism: 15, 21
- CoA synthesis: 13, 11
- Glutamate metabolism: 13, 21
- Purine synthesis: 13, 14
- Sulfur metabolism: 12, 20
- Alanine and aspartate metabolism: 12, 18
- Glutathione metabolism: 11, 24
- Sphingolipid metabolism: 10, 6
- Butanoate metabolism: 9, 8
- Urea cycle: 9, 20
- Heme synthesis: 9, 10
- Inositol phosphate metabolism: 9, 9
- Ascorbate and aldarate metabolism: 8, 13
- Beta-alanine metabolism: 8, 18
- Nitrogen metabolism: 7, 6
- Aminobenzoate degradation: 6, 7
- Bile acid metabolism: 6, 2
- Plant polysaccharide degradation: 6, 6
- Nucleotide sugar metabolism: 6, 15
- N-glycan degradation: 6, 6
- Others: 6, 8
- Vitamin A metabolism: 6, 12
- Methane metabolism: 5, 6
- Cholesterol metabolism: 5, 6
- O-glycan degradation: 5, 3
- Naphthalene degradation: 5, 3
- Unassigned: 5, 8
- Nucleotide salvage pathway: 4, 6
- Phenylpropanoid biosynthesis: 4, 2
- Squalene and cholesterol synthesis: 4, 7
- Geraniol degradation: 4, 9
- Fluorobenzoate degradation: 3, 1
- Benzoate degradation: 3, 2
- Tetrahydrobiopterin metabolism: 3, 2
- Fatty acid biosynthesis: 3, 2
- ROS detoxification: 3, 10
- Polycyclic aromatic hydrocarbon degradation: 2, 1
- Zeatin biosynthesis: 2, 2
- Toluene degradation: 2, 3
- Atrazine degradation: 2, 2
- Oxidative phosphorylation: 2, 3
- Steroid metabolism: 2, 4
- Biosynthesis of siderophore group nonribosomal peptides: 2, 2
- Polyketide sugar unit biosynthesis: 2, 1
- Primary amine metabolism: 2, 2
- Diterpenoid biosynthesis: 2, 1
- tRNA Charging: 2, 3
- Bile acid synthesis: 2, 9
- Taurine and hypotaurine metabolism: 2, 7
- Histone phosphorylation: 2, 5
- Limonene and pinene degradation: 2, 3
- CoA catabolism: 2, 3
- Carbon fixation pathways in prokaryotes: 1, 4
- Glycine, serine and threonine metabolism: 1, 1
- Transport, extracellular: 1, 0
- C5-branched dibasic acid metabolism: 1, 2
- Nicotine degradation: 1, 1
- Heparan sulfate degradation: 1, 1
- Glycosphingolipid metabolism: 1, 1
- Arachidonic acid metabolism: 1, 2
- D-Arginine and D-ornithine metabolism: 1, 2
- Cyanoamino acid metabolism: 1, 4
- Lipoate metabolism: 1, 2
- Carbon fixation in photosynthetic organisms: 1, 1
- Isoquinoline alkaloid biosynthesis: 1, 1
- Selenoamino acid metabolism: 1, 3